# Ribosome - Enterococcus faecium ATCC 8459 = NRRL B-2354
KEGG pathway efm03010
Organism: Enterococcus faecium ATCC 8459 = NRRL B-2354 (Prokaryotes > Bacteria > Bacilli > Enterococcus)
Genes are placed on KEGG's reference pathway by orthology. The organism may not use every step.
Class: Genetic Information Processing > Translation

## Genes
* M7W_2717: 16S ribosomal RNA [K01977]
* M7W_2720: 16S ribosomal RNA [K01977]
* M7W_2725: 16S ribosomal RNA [K01977]
* M7W_2728: 16S ribosomal RNA [K01977]
* M7W_2731: 16S ribosomal RNA [K01977]
* M7W_2734: 16S ribosomal RNA [K01977]
* M7W_2718: 23S ribosomal RNA [K01980]
* M7W_2721: 23S ribosomal RNA [K01980]
* M7W_2724: 23S ribosomal RNA [K01980]
* M7W_2727: 23S ribosomal RNA [K01980]
* M7W_2730: 23S ribosomal RNA [K01980]
* M7W_2733: 23S ribosomal RNA [K01980]
* M7W_2719: 5S ribosomal RNA [K01985]
* M7W_2722: 5S ribosomal RNA [K01985]
* M7W_2723: 5S ribosomal RNA [K01985]
* M7W_2726: 5S ribosomal RNA [K01985]
* M7W_2729: 5S ribosomal RNA [K01985]
* M7W_2732: 5S ribosomal RNA [K01985]
* M7W_1615: SSU ribosomal protein S1p [K02945]
* M7W_1187: SSU ribosomal protein S2p (SAe) [K02967]
* M7W_285: SSU ribosomal protein S3p (S3e) [K02982]
* M7W_355: SSU ribosomal protein S4p (S9e) [K02986]
* M7W_296: SSU ribosomal protein S5p (S2e) [K02988]
* M7W_229: SSU ribosomal protein S6p [K02990]
* M7W_275: SSU ribosomal protein S7p (S5e) [K02992]
* M7W_293: SSU ribosomal protein S8p (S15Ae) [K02994]
* M7W_2663: SSU ribosomal protein S9p (S16e) [K02996]
* M7W_278: SSU ribosomal protein S10p (S20e) [K02946]
* M7W_303: SSU ribosomal protein S11p (S14e) [K02948]
* M7W_274: SSU ribosomal protein S12p (S23e) [K02950]
* M7W_302: SSU ribosomal protein S13p (S18e) [K02952]
* M7W_292: zinc-dependent SSU ribosomal protein S14p (S29e) [K02954]
* M7W_406: SSU ribosomal protein S14p (S29e) [K02954]
* M7W_384: SSU ribosomal protein S15p (S13e) [K02956]
* M7W_1092: SSU ribosomal protein S16p [K02959]
* M7W_288: SSU ribosomal protein S17p (S11e) [K02961]
* M7W_231: zinc-independent SSU ribosomal protein S18p [K02963]
* M7W_283: SSU ribosomal protein S19p (S15e) [K02965]
* M7W_1747: SSU ribosomal protein S20p [K02968]
* M7W_1013: SSU ribosomal protein S21p [K02970]
* M7W_2411: LSU ribosomal protein L1p (L10Ae) [K02863]
* M7W_282: LSU ribosomal protein L2p (L8e) [K02886]
* M7W_279: LSU ribosomal protein L3p (L3e) [K02906]
* M7W_280: LSU ribosomal protein L4p (L1e) [K02926]
* M7W_291: LSU ribosomal protein L5p (L11e) [K02931]
* M7W_294: LSU ribosomal protein L6p (L9e) [K02933]
* M7W_233: LSU ribosomal protein L9p [K02939]
* M7W_2410: LSU ribosomal protein L10p (P0) [K02864]
* M7W_2412: LSU ribosomal protein L11p (L12e) [K02867]
* M7W_2409: LSU ribosomal protein L7, L12 (P1, P2) [K02935]
* M7W_2664: LSU ribosomal protein L13p (L13Ae) [K02871]
* M7W_289: LSU ribosomal protein L14p (L23e) [K02874]
* M7W_298: LSU ribosomal protein L15p (L27Ae) [K02876]
* M7W_286: LSU ribosomal protein L16p (L10e) [K02878]
* M7W_305: LSU ribosomal protein L17p [K02879]
* M7W_295: LSU ribosomal protein L18p (L5e) [K02881]
* M7W_1097: LSU ribosomal protein L19p [K02884]
* M7W_454: LSU ribosomal protein L20p [K02887]
* M7W_2133: LSU ribosomal protein L21p [K02888]
* M7W_284: LSU ribosomal protein L22p (L17e) [K02890]
* M7W_281: LSU ribosomal protein L23p (L23Ae) [K02892]
* M7W_290: LSU ribosomal protein L24p (L26e) [K02895]
* M7W_391: LSU ribosomal protein L25p [K02897]
* M7W_2131: LSU ribosomal protein L27p [K02899]
* M7W_317: LSU ribosomal protein L28p [K02902]
* M7W_287: LSU ribosomal protein L29p (L35e) [K02904]
* M7W_297: LSU ribosomal protein L30p (L7e) [K02907]
* M7W_2174: LSU ribosomal protein L31p [K02909]
* M7W_1480: LSU ribosomal protein L32p [K02911]
* M7W_1159: zinc-dependent LSU ribosomal protein L33p [K02913]
* M7W_2419: LSU ribosomal protein L33p [K02913]
* M7W_2716: LSU ribosomal protein L34p [K02914]
* M7W_453: LSU ribosomal protein L35p [K02916]
